SRR9220044.asm1 (Gibbons-Lab/2021_microbiome_course_data): NAD Metabolism
Organism: an organism or community that the file does not name
3 reactions and 3 genes.
The model file names no subsystems; reactions are grouped by the subsystem or pathway that their identifiers have in BiGG, VMH, KEGG or MetaCyc, so a group may be only a fragment of its pathway.

- ATP + Deamino-NAD+ + L-Glutamine + H2O -> AMP + L-Glutamate + H+ + Nicotinamide adenine dinucleotide + Diphosphate in the cytosol. Nicotinate-mononucleotide adenylyltransferase (EC 6.3.5.1), encoded by k141_7_10. Rhea 24384, 24385; KEGG R00257; MetaNetX MNXR97678.
- Phosphate + N Ribosylnicotinamide <-> H+ + Nicotinamide + Alpha-D-Ribose 1-phosphate in the cytosol. Purine nucleoside phosphorylase (EC 2.4.2.1), encoded by k141_16_14 or k141_16_15. KEGG R02294; MetaNetX MNXR103048.
- H+ + Nicotinate + Alpha-D-Ribose 1-phosphate -> Nicotinate D-ribonucleoside + Phosphate in the cytosol. Nucleotide phosphatase (EC 2.4.2.1), encoded by k141_16_15. KEGG R02295; MetaNetX MNXR102011.

Genes: k141_7_10, k141_16_15, k141_16_14